Biosynthesis of secondary metabolites - Bradyrhizobium guangzhouense (part 1 of 3)
KEGG pathway bgz01110
Organism: Bradyrhizobium guangzhouense (Prokaryotes > Bacteria > Alphaproteobacteria > Bradyrhizobium)
The steps and any description are KEGG's general ones. This genome's genes are matched to them by orthology.
Only part of this genome's gene assignments is listed here.
Class: Pathway map

Valine/isoleucine biosynthesis, pyruvate => valine / 2-oxobutanoate => isoleucine (module M00019, complete in this genome):
1) Pyruvate <=> (S)-2-Acetolactate. (S)-2-Acetolactate + CO2 <=> 2 Pyruvate (R00226, EC 2.2.1.6). Catalysed by acetolactate synthase I/II/III large subunit: XH91_08085, XH91_09605, XH91_20615, XH91_22090, XH91_24345, XH91_28860, XH91_37410; acetolactate synthase I/III small subunit: XH91_09615.
2) (S)-2-Acetolactate <=> 3-Hydroxy-3-methyl-2-oxobutanoic acid (R05071, EC 1.1.1.86). Catalysed by ketol-acid reductoisomerase: XH91_09635.
3) 3-Hydroxy-3-methyl-2-oxobutanoic acid <=> (R)-2,3-Dihydroxy-3-methylbutanoate. (R)-2,3-Dihydroxy-3-methylbutanoate + NADP+ <=> 3-Hydroxy-3-methyl-2-oxobutanoic acid + NADPH + H+ (R04440, EC 1.1.1.86). Catalysed by ketol-acid reductoisomerase: XH91_09635.
* Alternative to steps 2-3: (S)-2-Acetolactate => (R)-2,3-Dihydroxy-3-methylbutanoate. (R)-2,3-Dihydroxy-3-methylbutanoate + NADP+ <=> (S)-2-Acetolactate + NADPH + H+ (R04439, EC 1.1.1.86). Catalysed by ketol-acid reductoisomerase: XH91_09635.
4) (R)-2,3-Dihydroxy-3-methylbutanoate <=> 3-Methyl-2-oxobutanoic acid. (R)-2,3-Dihydroxy-3-methylbutanoate <=> 3-Methyl-2-oxobutanoic acid + H2O (R04441, EC 4.2.1.9). Catalysed by dihydroxy-acid dehydratase: ilvD (XH91_11095), ilvD (XH91_17040), XH91_17910.
5) 3-Methyl-2-oxobutanoic acid <=> L-Valine. L-Valine + 2-Oxoglutarate <=> 3-Methyl-2-oxobutanoic acid + L-Glutamate (R01214, EC 2.6.1.42). Catalysed by branched-chain amino acid aminotransferase: XH91_03665, XH91_30010.
6) New starting compound: 2-Oxobutanoate <=> (S)-2-Aceto-2-hydroxybutanoate. Pyruvate + 2-Oxobutanoate <=> (S)-2-Aceto-2-hydroxybutanoate + CO2 (R08648, EC 2.2.1.6). Catalysed by acetolactate synthase I/II/III large subunit: XH91_08085, XH91_09605, XH91_20615, XH91_22090, XH91_24345, XH91_28860, XH91_37410; acetolactate synthase I/III small subunit: XH91_09615.
7) (S)-2-Aceto-2-hydroxybutanoate <=> (R)-3-Hydroxy-3-methyl-2-oxopentanoate (R05069, EC 1.1.1.86). Catalysed by ketol-acid reductoisomerase: XH91_09635.
8) (R)-3-Hydroxy-3-methyl-2-oxopentanoate <=> (R)-2,3-Dihydroxy-3-methylpentanoate. (R)-2,3-Dihydroxy-3-methylpentanoate + NADP+ <=> (R)-3-Hydroxy-3-methyl-2-oxopentanoate + NADPH + H+ (R05068, EC 1.1.1.86). Catalysed by ketol-acid reductoisomerase: XH91_09635.
9) (R)-2,3-Dihydroxy-3-methylpentanoate <=> (S)-3-Methyl-2-oxopentanoic acid. (R)-2,3-Dihydroxy-3-methylpentanoate <=> (S)-3-Methyl-2-oxopentanoic acid + H2O (R05070, EC 4.2.1.9). Catalysed by dihydroxy-acid dehydratase: ilvD, XH91_17910.
10) (S)-3-Methyl-2-oxopentanoic acid <=> L-Isoleucine. L-Isoleucine + 2-Oxoglutarate <=> (S)-3-Methyl-2-oxopentanoic acid + L-Glutamate (R02199, EC 2.6.1.42). Catalysed by branched-chain amino acid aminotransferase: XH91_03665, XH91_30010.

Histidine biosynthesis, PRPP => histidine (module M00026, complete in this genome):
1) 5-Phospho-alpha-D-ribose 1-diphosphate <=> 1-(5-Phospho-D-ribosyl)-ATP. 1-(5-Phospho-D-ribosyl)-ATP + Diphosphate <=> ATP + 5-Phospho-alpha-D-ribose 1-diphosphate (R01071, EC 2.4.2.17). Catalysed by ATP phosphoribosyltransferase: XH91_30315; ATP phosphoribosyltransferase regulatory subunit: XH91_30310.
2) 1-(5-Phospho-D-ribosyl)-ATP <=> Phosphoribosyl-AMP. 1-(5-Phospho-D-ribosyl)-ATP + H2O <=> Phosphoribosyl-AMP + Diphosphate (R04035, EC 3.6.1.31). Catalysed by phosphoribosyl-ATP pyrophosphohydrolase: XH91_01175, hisE (XH91_05615).
3) Phosphoribosyl-AMP <=> 5-(5-Phospho-D-ribosylaminoformimino)-1-(5-phosphoribosyl)-imidazole-4-carboxamide. Phosphoribosyl-AMP + H2O <=> 5-(5-Phospho-D-ribosylaminoformimino)-1-(5-phosphoribosyl)-imidazole-4-carboxamide (R04037, EC 3.5.4.19). Catalysed by phosphoribosyl-AMP cyclohydrolase: XH91_13805.
4) 5-(5-Phospho-D-ribosylaminoformimino)-1-(5-phosphoribosyl)-imidazole-4-carboxamide <=> N-(5'-Phospho-D-1'-ribulosylformimino)-5-amino-1-(5''-phospho-D-ribosyl)-4-imidazolecarboxamide (R04640, EC 5.3.1.16). Catalysed by phosphoribosylformimino-5-aminoimidazole carboxamide ribotide isomerase: XH91_01185.
5) N-(5'-Phospho-D-1'-ribulosylformimino)-5-amino-1-(5''-phospho-D-ribosyl)-4-imidazolecarboxamide <=> D-erythro-1-(Imidazol-4-yl)glycerol 3-phosphate. N-(5'-Phospho-D-1'-ribulosylformimino)-5-amino-1-(5''-phospho-D-ribosyl)-4-imidazolecarboxamide + L-Glutamine <=> D-erythro-1-(Imidazol-4-yl)glycerol 3-phosphate + 1-(5'-Phosphoribosyl)-5-amino-4-imidazolecarboxamide + L-Glutamate (R04558, EC 4.3.2.10). Catalysed by imidazole glycerol-phosphate synthase subunit HisF: XH91_01180; imidazole glycerol-phosphate synthase subunit HisH: XH91_01190.
6) D-erythro-1-(Imidazol-4-yl)glycerol 3-phosphate <=> 3-(Imidazol-4-yl)-2-oxopropyl phosphate. D-erythro-1-(Imidazol-4-yl)glycerol 3-phosphate <=> 3-(Imidazol-4-yl)-2-oxopropyl phosphate + H2O (R03457, EC 4.2.1.19). Catalysed by imidazoleglycerol-phosphate dehydratase: XH91_01200.
7) 3-(Imidazol-4-yl)-2-oxopropyl phosphate <=> L-Histidinol phosphate. L-Histidinol phosphate + 2-Oxoglutarate <=> 3-(Imidazol-4-yl)-2-oxopropyl phosphate + L-Glutamate (R03243, EC 2.6.1.9). Catalysed by histidinol-phosphate aminotransferase: XH91_14685, XH91_31365, hisC (XH91_36320).
8) L-Histidinol phosphate <=> L-Histidinol. L-Histidinol phosphate + H2O <=> L-Histidinol + Orthophosphate (R03013, EC 3.1.3.15). Catalysed by histidinol-phosphatase: hisN (XH91_30885).
9) L-Histidinol <=> L-Histidinal. L-Histidinol + NAD+ <=> L-Histidinal + NADH + H+ (R03012, EC 1.1.1.23). Catalysed by histidinol dehydrogenase: hisD (XH91_05295).
10) L-Histidinal <=> L-Histidine. L-Histidinal + H2O + NAD+ <=> L-Histidine + NADH + H+ (R01163, EC 1.1.1.23). Catalysed by histidinol dehydrogenase: hisD.

Shikimate pathway, phosphoenolpyruvate + erythrose-4P => chorismate (module M00022, complete in this genome):
1) Phosphoenolpyruvate + D-Erythrose 4-phosphate <=> 2-Dehydro-3-deoxy-D-arabino-heptonate 7-phosphate. Phosphoenolpyruvate + D-Erythrose 4-phosphate + H2O <=> 2-Dehydro-3-deoxy-D-arabino-heptonate 7-phosphate + Orthophosphate (R01826, EC 2.5.1.54). Catalysed by 3-deoxy-7-phosphoheptulonate synthase: XH91_19000, XH91_21595.
2) 2-Dehydro-3-deoxy-D-arabino-heptonate 7-phosphate <=> 3-Dehydroquinate. 2-Dehydro-3-deoxy-D-arabino-heptonate 7-phosphate <=> 3-Dehydroquinate + Orthophosphate (R03083, EC 4.2.3.4). Catalysed by 3-dehydroquinate synthase: XH91_03895.
3) 3-Dehydroquinate <=> 3-Dehydroshikimate. 3-Dehydroquinate <=> 3-Dehydroshikimate + H2O (R03084, EC 4.2.1.10). Catalysed by 3-dehydroquinate dehydratase II: aroQ (XH91_05380), aroQ (XH91_19465), aroQ (XH91_32300).
4) 3-Dehydroshikimate <=> Shikimate. Shikimate + NADP+ <=> 3-Dehydroshikimate + NADPH + H+ (R02413, EC 1.1.1.25). Catalysed by shikimate dehydrogenase: XH91_05350, XH91_28435, XH91_29710.
5) Shikimate <=> Shikimate 3-phosphate. ATP + Shikimate <=> ADP + Shikimate 3-phosphate (R02412, EC 2.7.1.71). Catalysed by shikimate kinase: XH91_03890.
6) Shikimate 3-phosphate <=> 5-O-(1-Carboxyvinyl)-3-phosphoshikimate. Phosphoenolpyruvate + Shikimate 3-phosphate <=> Orthophosphate + 5-O-(1-Carboxyvinyl)-3-phosphoshikimate (R03460, EC 2.5.1.19). Catalysed by 3-phosphoshikimate 1-carboxyvinyltransferase: aroA (XH91_00505).
7) 5-O-(1-Carboxyvinyl)-3-phosphoshikimate <=> Chorismate. 5-O-(1-Carboxyvinyl)-3-phosphoshikimate <=> Chorismate + Orthophosphate (R01714, EC 4.2.3.5). Catalysed by chorismate synthase: XH91_25715.

Tryptophan biosynthesis, chorismate => tryptophan (module M00023, complete in this genome):
1) Chorismate <=> Anthranilate. Chorismate + Ammonia <=> Anthranilate + Pyruvate + H2O (R00985, EC 4.1.3.27). Catalysed by anthranilate synthase: XH91_26590. Alternatively: Chorismate + L-Glutamine <=> Anthranilate + Pyruvate + L-Glutamate (R00986, EC 4.1.3.27). Catalysed by anthranilate synthase: XH91_26590.
2) Anthranilate <=> N-(5-Phospho-D-ribosyl)anthranilate. N-(5-Phospho-D-ribosyl)anthranilate + Diphosphate <=> Anthranilate + 5-Phospho-alpha-D-ribose 1-diphosphate (R01073, EC 2.4.2.18). Catalysed by anthranilate phosphoribosyltransferase: trpD (XH91_16825).
3) N-(5-Phospho-D-ribosyl)anthranilate <=> 1-(2-Carboxyphenylamino)-1-deoxy-D-ribulose 5-phosphate (R03509, EC 5.3.1.24). Catalysed by phosphoribosylanthranilate isomerase: XH91_00465.
4) 1-(2-Carboxyphenylamino)-1-deoxy-D-ribulose 5-phosphate <=> Indoleglycerol phosphate. 1-(2-Carboxyphenylamino)-1-deoxy-D-ribulose 5-phosphate <=> Indoleglycerol phosphate + CO2 + H2O (R03508, EC 4.1.1.48). Catalysed by indole-3-glycerol phosphate synthase: XH91_16820.
5) Indoleglycerol phosphate <=> L-Tryptophan. L-Serine + Indoleglycerol phosphate <=> L-Tryptophan + D-Glyceraldehyde 3-phosphate + H2O (R02722, EC 4.2.1.20). Catalysed by tryptophan synthase alpha chain: XH91_00455; tryptophan synthase beta chain: trpB (XH91_00460).

Glyoxylate cycle (module M00012, complete in this genome):
1) Acetyl-CoA + Oxaloacetate <=> Citrate. Citrate + CoA <=> Acetyl-CoA + H2O + Oxaloacetate (R00351, EC 2.3.3.1). Catalysed by citrate synthase: XH91_03915, XH91_03920, gltA (XH91_16735).
2) Citrate <=> cis-Aconitate. Citrate <=> cis-Aconitate + H2O (R01325, EC 4.2.1.3). Catalysed by aconitate hydratase: acnA (XH91_02250).
3) cis-Aconitate <=> Isocitrate. Isocitrate <=> cis-Aconitate + H2O (R01900, EC 4.2.1.3). Catalysed by aconitate hydratase: acnA.
4) Isocitrate <=> Glyoxylate. Isocitrate <=> Succinate + Glyoxylate (R00479, EC 4.1.3.1). Catalysed by isocitrate/methylisocitrate lyase: XH91_26810.
5) Acetyl-CoA + Glyoxylate <=> (S)-Malate. (S)-Malate + CoA <=> Acetyl-CoA + H2O + Glyoxylate (R00472, EC 2.3.3.9). Catalysed by malate synthase: XH91_06235.
6) (S)-Malate <=> Oxaloacetate. (S)-Malate + NAD+ <=> Oxaloacetate + NADH + H+ (R00342, EC 1.1.1.37). Catalysed by malate dehydrogenase: mdh (XH91_02315).

Threonine biosynthesis, aspartate => homoserine => threonine (module M00018, complete in this genome):
1) L-Aspartate <=> 4-Phospho-L-aspartate. ATP + L-Aspartate <=> ADP + 4-Phospho-L-aspartate (R00480, EC 2.7.2.4). Catalysed by aspartate kinase: XH91_03765, XH91_36130.
2) 4-Phospho-L-aspartate <=> L-Aspartate 4-semialdehyde. L-Aspartate 4-semialdehyde + Orthophosphate + NADP+ <=> 4-Phospho-L-aspartate + NADPH + H+ (R02291, EC 1.2.1.11). Catalysed by aspartate-semialdehyde dehydrogenase: XH91_02060, XH91_17370.
3) L-Aspartate 4-semialdehyde <=> L-Homoserine. L-Homoserine + NAD+ <=> L-Aspartate 4-semialdehyde + NADH + H+ (R01773, EC 1.1.1.3). Catalysed by homoserine dehydrogenase: XH91_19175. Alternatively: L-Homoserine + NADP+ <=> L-Aspartate 4-semialdehyde + NADPH + H+ (R01775, EC 1.1.1.3). Catalysed by homoserine dehydrogenase: XH91_19175.
4) L-Homoserine <=> O-Phospho-L-homoserine. ATP + L-Homoserine <=> ADP + O-Phospho-L-homoserine (R01771, EC 2.7.1.39). Catalysed by homoserine kinase type II: XH91_05570.
5) O-Phospho-L-homoserine <=> L-Threonine. O-Phospho-L-homoserine + H2O <=> L-Threonine + Orthophosphate (R01466, EC 4.2.3.1). Catalysed by threonine synthase: XH91_16955, XH91_28875, XH91_32385.

Lycopene biosynthesis, geranylgeranyl-PP => lycopene (module M00097, complete in this genome):
1) Geranylgeranyl diphosphate <=> Prephytoene diphosphate. 2 Geranylgeranyl diphosphate <=> Diphosphate + Prephytoene diphosphate (R02065, EC 2.5.1.32). Catalysed by 15-cis-phytoene synthase: XH91_02615, XH91_17205.
2) Prephytoene diphosphate <=> 15-cis-Phytoene. Prephytoene diphosphate <=> Diphosphate + 15-cis-Phytoene (R04218, EC 2.5.1.32). Catalysed by 15-cis-phytoene synthase: XH91_02615, XH91_17205.
3) 15-cis-Phytoene <=> 15,9'-dicis-Phytofluene. Reaction R09653.
4) 15,9'-dicis-Phytofluene <=> 9,15,9'-tricis-zeta-Carotene. Reaction R09654.
5) 9,15,9'-tricis-zeta-Carotene <=> 9,9'-dicis-zeta-Carotene. Reaction R09655.
6) 9,9'-dicis-zeta-Carotene <=> 7,9,9'-tricis-Neurosporene. Reaction R09656.
7) 7,9,9'-tricis-Neurosporene <=> 7,9,7',9'-tetracis-Lycopene. Reaction R09658.
8) 7,9,7',9'-tetracis-Lycopene <=> Lycopene. Reaction R07512.
9) From the product of step 2: 15-cis-Phytoene <=> all-trans-Phytofluene. 15-cis-Phytoene + Acceptor <=> all-trans-Phytofluene + Reduced acceptor (R09692, EC 1.3.99.28, 1.3.99.29, 1.3.99.31). Catalysed by phytoene desaturase: XH91_02610.
10) all-trans-Phytofluene <=> all-trans-zeta-Carotene. all-trans-Phytofluene + Acceptor <=> all-trans-zeta-Carotene + Reduced acceptor (R04787, EC 1.3.99.28, 1.3.99.29, 1.3.99.31). Catalysed by phytoene desaturase: XH91_02610.
11) all-trans-zeta-Carotene <=> all-trans-Neurosporene. all-trans-zeta-Carotene + Reduced acceptor + Oxygen <=> all-trans-Neurosporene + 2 H2O + Acceptor (R04798, EC 1.3.99.26, 1.3.99.28, 1.3.99.31). Catalysed by phytoene desaturase: XH91_02610.
12) all-trans-Neurosporene <=> Lycopene. all-trans-Neurosporene + Reduced acceptor + Oxygen <=> Lycopene + Acceptor + 2 H2O (R04800, EC 1.3.99.26, 1.3.99.31). Catalysed by phytoene desaturase: XH91_02610.

Trehalose biosynthesis, D-glucose-1P => trehalose (module M00565, complete in this genome):
1) D-Glucose 1-phosphate <=> ADP-glucose. ATP + D-Glucose 1-phosphate <=> Diphosphate + ADP-glucose (R00948, EC 2.7.7.27). Catalysed by glucose-1-phosphate adenylyltransferase: glgC (XH91_09845).
2) ADP-glucose <=> Amylose. ADP-glucose + Amylose <=> ADP + Amylose (R02421, EC 2.4.1.21). Catalysed by starch synthase: XH91_09840, XH91_25190.
3) Amylose <=> Starch (R02110, EC 2.4.1.18). Catalysed by 1,4-alpha-glucan branching enzyme: XH91_08280.
4) Starch <=> Maltodextrin. Starch + n H2O <=> (n+1) Maltodextrin (R11261, EC 3.2.1.68). Catalysed by isoamylase: glgX (XH91_08275), glgX (XH91_24420).
5) Maltodextrin <=> 1-alpha-D-[(1->4)-alpha-D-Glucosyl](n-1)-alpha-D-glucopyranoside (R01824, EC 5.4.99.15). Catalysed by (1->4)-alpha-D-glucan 1-alpha-D-glucosylmutase: treY (XH91_08265).
6) 1-alpha-D-[(1->4)-alpha-D-Glucosyl](n-1)-alpha-D-glucopyranoside <=> alpha,alpha-Trehalose. 1-alpha-D-[(1->4)-alpha-D-Glucosyl](n-1)-alpha-D-glucopyranoside + H2O <=> alpha,alpha-Trehalose + Maltodextrin (R11256, EC 3.2.1.141). Catalysed by maltooligosyltrehalose trehalohydrolase: treZ (XH91_08270).

Leucine biosynthesis, 2-oxoisovalerate => 2-oxoisocaproate (module M00432, complete in this genome):
1) 3-Methyl-2-oxobutanoic acid + Acetyl-CoA <=> alpha-Isopropylmalate. alpha-Isopropylmalate + CoA <=> Acetyl-CoA + 3-Methyl-2-oxobutanoic acid + H2O (R01213, EC 2.3.3.13). Catalysed by 2-isopropylmalate synthase: XH91_09995, XH91_21560.
2) alpha-Isopropylmalate <=> (2R,3S)-3-Isopropylmalate. alpha-Isopropylmalate <=> 2-Isopropylmaleate + H2O (R03968, EC 4.2.1.33). Catalysed by 3-isopropylmalate/(R)-2-methylmalate dehydratase large subunit: leuC (XH91_02145), leuC (XH91_36865), leuC (XH91_36930), leuC (XH91_37175); 3-isopropylmalate/(R)-2-methylmalate dehydratase small subunit: leuD (XH91_02105), leuD (XH91_36925), leuD (XH91_37180). Then: (2R,3S)-3-Isopropylmalate <=> 2-Isopropylmaleate + H2O (R04001, EC 4.2.1.33). Catalysed by 3-isopropylmalate/(R)-2-methylmalate dehydratase large subunit: leuC; 3-isopropylmalate/(R)-2-methylmalate dehydratase small subunit: leuD.
3) (2R,3S)-3-Isopropylmalate => 4-Methyl-2-oxopentanoate. (2R,3S)-3-Isopropylmalate + NAD+ <=> (2S)-2-Isopropyl-3-oxosuccinate + NADH + H+ (R04426, EC 1.1.1.85). Catalysed by 3-isopropylmalate dehydrogenase: leuB (XH91_02040), XH91_25175, XH91_25340. Then: 4-Methyl-2-oxopentanoate + CO2 <=> (2S)-2-Isopropyl-3-oxosuccinate (R01652). Non-enzymatic.

Cysteine biosynthesis, serine => cysteine (module M00021, complete in this genome):
1) L-Serine <=> O-Acetyl-L-serine. L-Serine + Acetyl-CoA <=> O-Acetyl-L-serine + CoA (R00586, EC 2.3.1.30). Catalysed by serine O-acetyltransferase: cysE (XH91_13495).
2) O-Acetyl-L-serine + Hydrogen sulfide <=> L-Cysteine. O-Acetyl-L-serine + Hydrogen sulfide <=> L-Cysteine + Acetate (R00897, EC 2.5.1.47). Catalysed by cysteine synthase: cysK (XH91_17415), XH91_18625.

Heme biosynthesis, plants and bacteria, glutamate => heme (module M00121, partly present):
1) L-Glutamate <=> L-Glutamyl-tRNA(Glu). tRNA(Glu) + L-Glutamate + ATP <=> L-Glutamyl-tRNA(Glu) + Diphosphate + AMP (R05578, EC 6.1.1.17). Catalysed by glutamyl-tRNA synthetase: XH91_16740.
2) L-Glutamyl-tRNA(Glu) <=> (S)-4-Amino-5-oxopentanoate. Reaction R04109.
3) (S)-4-Amino-5-oxopentanoate <=> 5-Aminolevulinate. 5-Aminolevulinate <=> (S)-4-Amino-5-oxopentanoate (R02272, EC 5.4.3.8). Catalysed by glutamate-1-semialdehyde 2,1-aminomutase: XH91_08965.
4) 5-Aminolevulinate <=> Porphobilinogen. 2 5-Aminolevulinate <=> Porphobilinogen + 2 H2O (R00036, EC 4.2.1.24). Catalysed by porphobilinogen synthase: XH91_15840.
5) Porphobilinogen <=> Hydroxymethylbilane. 4 Porphobilinogen + H2O <=> Hydroxymethylbilane + 4 Ammonia (R00084, EC 2.5.1.61). Catalysed by hydroxymethylbilane synthase: XH91_27140.
6) Hydroxymethylbilane <=> Uroporphyrinogen III. Hydroxymethylbilane <=> Uroporphyrinogen III + H2O (R03165, EC 4.2.1.75). Catalysed by uroporphyrinogen-III synthase: XH91_01615, XH91_11715.
7) Uroporphyrinogen III <=> Coproporphyrinogen III. Uroporphyrinogen III <=> Coproporphyrinogen III + 4 CO2 (R03197, EC 4.1.1.37). Catalysed by uroporphyrinogen decarboxylase: XH91_27090.
8) Coproporphyrinogen III <=> Protoporphyrinogen IX. Coproporphyrinogen III + Oxygen <=> Protoporphyrinogen IX + 2 CO2 + 2 H2O (R03220, EC 1.3.3.3). Catalysed by coproporphyrinogen III oxidase: XH91_02805, XH91_26635. Alternatively: Coproporphyrinogen III + 2 S-Adenosyl-L-methionine <=> Protoporphyrinogen IX + 2 CO2 + 2 L-Methionine + 2 5'-Deoxyadenosine (R06895, EC 1.3.98.3). Catalysed by oxygen-independent coproporphyrinogen III oxidase: hemN (XH91_07135).
9) Protoporphyrinogen IX => Protoporphyrin. Reaction R03222 or R09489 or R12605.
10) Protoporphyrin <=> Heme. Protoporphyrin + Fe2+ <=> Heme + 2 H+ (R00310, EC 4.98.1.1). Catalysed by protoporphyrin/coproporphyrin ferrochelatase: XH91_30985.

Photorespiration (module M00532, partly present):
1) D-Ribulose 1,5-bisphosphate <=> 2-Phosphoglycolate + 3-Phospho-D-glycerate. D-Ribulose 1,5-bisphosphate + Oxygen <=> 3-Phospho-D-glycerate + 2-Phosphoglycolate (R03140, EC 4.1.1.39). Catalysed by ribulose-bisphosphate carboxylase large chain: rbcL (XH91_26090), XH91_37745; ribulose-bisphosphate carboxylase small chain: XH91_26085, XH91_37750.
2) 2-Phosphoglycolate <=> Glycolate. 2-Phosphoglycolate + H2O <=> Glycolate + Orthophosphate (R01334, EC 3.1.3.18). Catalysed by phosphoglycolate phosphatase: XH91_15380, XH91_17295, XH91_21760, XH91_34960, XH91_35125.
3) Glycolate + Oxygen <=> Glyoxylate + Hydrogen peroxide (R00475, EC 1.1.3.15). Catalysed by glycolate dehydrogenase FAD-linked subunit: XH91_30425; glycolate dehydrogenase FAD-binding subunit: XH91_30410; glycolate dehydrogenase iron-sulfur subunit: XH91_30405.
4) Hydrogen peroxide <=> Oxygen. Reaction R00009.
5) From the product of step 3: Glyoxylate + L-Glutamate <=> 2-Oxoglutarate + Glycine. Glycine + 2-Oxoglutarate <=> Glyoxylate + L-Glutamate (R00372, EC 2.6.1.44). Catalysed by alanine-glyoxylate transaminase / serine-glyoxylate transaminase / serine-pyruvate transaminase: XH91_03240, XH91_11395.
* Alternative to step 5: Glyoxylate => Glycine. L-Alanine + Glyoxylate <=> Pyruvate + Glycine (R00369, EC 2.6.1.44). Catalysed by alanine-glyoxylate transaminase / serine-glyoxylate transaminase / serine-pyruvate transaminase: XH91_03240, XH91_11395.
6) Glycine <=> L-Serine. 5,10-Methylenetetrahydrofolate + Glycine + H2O <=> Tetrahydrofolate + L-Serine (R00945, EC 2.1.2.1). Catalysed by glycine hydroxymethyltransferase: glyA (XH91_15865).
7) L-Serine + Glyoxylate <=> Hydroxypyruvate + Glycine (R00588, EC 2.6.1.45). Catalysed by alanine-glyoxylate transaminase / serine-glyoxylate transaminase / serine-pyruvate transaminase: XH91_03240, XH91_11395.
8) Hydroxypyruvate <=> D-Glycerate. D-Glycerate + NAD+ <=> Hydroxypyruvate + NADH + H+ (R01388, EC 1.1.1.26, 1.1.1.81). Catalysed by glyoxylate reductase: XH91_00335; glyoxylate/hydroxypyruvate reductase: XH91_06735, XH91_08575. Alternatively: D-Glycerate + NADP+ <=> Hydroxypyruvate + NADPH + H+ (R01392, EC 1.1.1.79, 1.1.1.81). Catalysed by glyoxylate/hydroxypyruvate reductase: XH91_06735, XH91_08575.
9) D-Glycerate <=> 3-Phospho-D-glycerate. Reaction R01514.
10) From the product of step 7: Glycine <=> Ammonia. Glycine + Tetrahydrofolate + NAD+ <=> 5,10-Methylenetetrahydrofolate + Ammonia + CO2 + NADH + H+ (R01221, EC 1.4.1.27). Catalysed by glycine cleavage system P protein (glycine dehydrogenase): XH91_12695; dihydrolipoyl dehydrogenase: XH91_02350, lpdA (XH91_16950); glycine cleavage system T protein (aminomethyltransferase): XH91_12705; glycine cleavage system H protein: gcvH (XH91_12700).

Riboflavin biosynthesis, plants and bacteria, GTP => riboflavin/FMN/FAD (module M00125, partly present):
1) GTP <=> 2,5-Diamino-6-(5-phospho-D-ribosylamino)pyrimidin-4(3H)-one. GTP + 4 H2O <=> Formate + 2,5-Diamino-6-(5-phospho-D-ribosylamino)pyrimidin-4(3H)-one + 2 Orthophosphate (R00425, EC 3.5.4.25). Catalysed by 3,4-dihydroxy 2-butanone 4-phosphate synthase / GTP cyclohydrolase II: ribB (XH91_25820).
2) 2,5-Diamino-6-(5-phospho-D-ribosylamino)pyrimidin-4(3H)-one <=> 5-Amino-6-(5'-phosphoribosylamino)uracil. 2,5-Diamino-6-(5-phospho-D-ribosylamino)pyrimidin-4(3H)-one + H2O <=> 5-Amino-6-(5'-phosphoribosylamino)uracil + Ammonia (R03459, EC 3.5.4.26). Catalysed by diaminohydroxyphosphoribosylaminopyrimidine deaminase / 5-amino-6-(5-phosphoribosylamino)uracil reductase: ribD (XH91_15875).
3) 5-Amino-6-(5'-phosphoribosylamino)uracil <=> 5-Amino-6-(5'-phospho-D-ribitylamino)uracil. 5-Amino-6-(5'-phospho-D-ribitylamino)uracil + NADP+ <=> 5-Amino-6-(5'-phosphoribosylamino)uracil + NADPH + H+ (R03458, EC 1.1.1.193). Catalysed by diaminohydroxyphosphoribosylaminopyrimidine deaminase / 5-amino-6-(5-phosphoribosylamino)uracil reductase: ribD.
4) 5-Amino-6-(5'-phospho-D-ribitylamino)uracil <=> 5-Amino-6-(1-D-ribitylamino)uracil. Reaction R07280.
5) New starting compound: D-Ribulose 5-phosphate <=> L-3,4-Dihydroxybutan-2-one 4-phosphate. D-Ribulose 5-phosphate <=> L-3,4-Dihydroxybutan-2-one 4-phosphate + Formate (R07281, EC 4.1.99.12). Catalysed by 3,4-dihydroxy 2-butanone 4-phosphate synthase / GTP cyclohydrolase II: ribB.
6) 5-Amino-6-(1-D-ribitylamino)uracil + L-3,4-Dihydroxybutan-2-one 4-phosphate <=> 6,7-Dimethyl-8-(D-ribityl)lumazine. 5-Amino-6-(1-D-ribitylamino)uracil + L-3,4-Dihydroxybutan-2-one 4-phosphate <=> 6,7-Dimethyl-8-(D-ribityl)lumazine + 2 H2O + Orthophosphate (R04457, EC 2.5.1.78). Catalysed by 6,7-dimethyl-8-ribityllumazine synthase: XH91_15885, XH91_29980.
7) 6,7-Dimethyl-8-(D-ribityl)lumazine <=> Riboflavin. 2 6,7-Dimethyl-8-(D-ribityl)lumazine <=> Riboflavin + 5-Amino-6-(1-D-ribitylamino)uracil (R00066, EC 2.5.1.9). Catalysed by riboflavin synthase: XH91_15880.
8) Riboflavin <=> FMN. ATP + Riboflavin <=> ADP + FMN (R00549, EC 2.7.1.26). Catalysed by riboflavin kinase / FMN adenylyltransferase: XH91_30115.
9) FMN <=> FAD. ATP + FMN <=> Diphosphate + FAD (R00161, EC 2.7.7.2). Catalysed by riboflavin kinase / FMN adenylyltransferase: XH91_30115.

C5 isoprenoid biosynthesis, non-mevalonate pathway (module M00096, partly present):
1) D-Glyceraldehyde 3-phosphate + Pyruvate <=> 1-Deoxy-D-xylulose 5-phosphate. Pyruvate + D-Glyceraldehyde 3-phosphate <=> 1-Deoxy-D-xylulose 5-phosphate + CO2 (R05636, EC 2.2.1.7). Catalysed by 1-deoxy-D-xylulose-5-phosphate synthase: XH91_25645.
2) 1-Deoxy-D-xylulose 5-phosphate <=> 2-C-Methyl-D-erythritol 4-phosphate. 2-C-Methyl-D-erythritol 4-phosphate + NADP+ <=> 1-Deoxy-D-xylulose 5-phosphate + NADPH + H+ (R05688, EC 1.1.1.267). Catalysed by 1-deoxy-D-xylulose-5-phosphate reductoisomerase: XH91_16665.
3) 2-C-Methyl-D-erythritol 4-phosphate <=> 4-(Cytidine 5'-diphospho)-2-C-methyl-D-erythritol. 2-C-Methyl-D-erythritol 4-phosphate + CTP <=> 4-(Cytidine 5'-diphospho)-2-C-methyl-D-erythritol + Diphosphate (R05633, EC 2.7.7.60). Catalysed by 2-C-methyl-D-erythritol 4-phosphate cytidylyltransferase / 2-C-methyl-D-erythritol 2,4-cyclodiphosphate synthase: ispDF (XH91_18455).
4) 4-(Cytidine 5'-diphospho)-2-C-methyl-D-erythritol <=> 2-Phospho-4-(cytidine 5'-diphospho)-2-C-methyl-D-erythritol. 4-(Cytidine 5'-diphospho)-2-C-methyl-D-erythritol + ATP <=> 2-Phospho-4-(cytidine 5'-diphospho)-2-C-methyl-D-erythritol + ADP (R05634, EC 2.7.1.148). Catalysed by 4-diphosphocytidyl-2-C-methyl-D-erythritol kinase: XH91_26380.
5) 2-Phospho-4-(cytidine 5'-diphospho)-2-C-methyl-D-erythritol <=> 2-C-Methyl-D-erythritol 2,4-cyclodiphosphate. 2-Phospho-4-(cytidine 5'-diphospho)-2-C-methyl-D-erythritol <=> 2-C-Methyl-D-erythritol 2,4-cyclodiphosphate + CMP (R05637, EC 4.6.1.12). Catalysed by 2-C-methyl-D-erythritol 4-phosphate cytidylyltransferase / 2-C-methyl-D-erythritol 2,4-cyclodiphosphate synthase: ispDF.
6) 2-C-Methyl-D-erythritol 2,4-cyclodiphosphate <=> 1-Hydroxy-2-methyl-2-butenyl 4-diphosphate. 2-C-Methyl-D-erythritol 2,4-cyclodiphosphate + 2 Reduced ferredoxin <=> 1-Hydroxy-2-methyl-2-butenyl 4-diphosphate + H2O + 2 Oxidized ferredoxin (R08689, EC 1.17.7.1). Catalysed by (E)-4-hydroxy-3-methylbut-2-enyl-diphosphate synthase: ispG (XH91_33720). Alternatively: 1-Hydroxy-2-methyl-2-butenyl 4-diphosphate + H2O + Oxidized flavodoxin <=> 2-C-Methyl-D-erythritol 2,4-cyclodiphosphate + Reduced flavodoxin (R10859, EC 1.17.7.3). Catalysed by (E)-4-hydroxy-3-methylbut-2-enyl-diphosphate synthase: ispG.
7) 1-Hydroxy-2-methyl-2-butenyl 4-diphosphate <=> Isopentenyl diphosphate. 1-Hydroxy-2-methyl-2-butenyl 4-diphosphate + 2 Reduced ferredoxin + 2 H+ <=> Isopentenyl diphosphate + 2 Oxidized ferredoxin + H2O (R05884, EC 1.17.7.4). Catalysed by 4-hydroxy-3-methylbut-2-en-1-yl diphosphate reductase: ispH (XH91_05565), XH91_24100.
8) Isopentenyl diphosphate <=> Dimethylallyl diphosphate. Reaction R01123.

Lysine biosynthesis, DAP aminotransferase pathway, aspartate => lysine (module M00527, partly present):
1) L-Aspartate <=> 4-Phospho-L-aspartate. Reaction R00480 (XH91_03765, XH91_36130), as in step 1 of module M00018.
2) 4-Phospho-L-aspartate <=> L-Aspartate 4-semialdehyde. Reaction R02291 (XH91_02060, XH91_17370), as in step 2 of module M00018.
3) L-Aspartate 4-semialdehyde <=> (2S,4S)-4-Hydroxy-2,3,4,5-tetrahydrodipicolinate. L-Aspartate 4-semialdehyde + Pyruvate <=> (2S,4S)-4-Hydroxy-2,3,4,5-tetrahydrodipicolinate + H2O (R10147, EC 4.3.3.7). Catalysed by 4-hydroxy-tetrahydrodipicolinate synthase: XH91_05040, dapA (XH91_08200), XH91_14860, XH91_15695, XH91_15980, XH91_16595, XH91_21125, XH91_29075, XH91_29490.
4) (2S,4S)-4-Hydroxy-2,3,4,5-tetrahydrodipicolinate <=> 2,3,4,5-Tetrahydrodipicolinate. 2,3,4,5-Tetrahydrodipicolinate + NAD+ + H2O <=> (2S,4S)-4-Hydroxy-2,3,4,5-tetrahydrodipicolinate + NADH + H+ (R04198, EC 1.17.1.8). Catalysed by 4-hydroxy-tetrahydrodipicolinate reductase: XH91_00840. Alternatively: 2,3,4,5-Tetrahydrodipicolinate + NADP+ + H2O <=> (2S,4S)-4-Hydroxy-2,3,4,5-tetrahydrodipicolinate + NADPH + H+ (R04199, EC 1.17.1.8). Catalysed by 4-hydroxy-tetrahydrodipicolinate reductase: XH91_00840.
5) 2,3,4,5-Tetrahydrodipicolinate <=> LL-2,6-Diaminoheptanedioate. Reaction R07613.
6) LL-2,6-Diaminoheptanedioate <=> meso-2,6-Diaminoheptanedioate (R02735, EC 5.1.1.7). Catalysed by diaminopimelate epimerase: XH91_02190.
7) meso-2,6-Diaminoheptanedioate <=> L-Lysine. meso-2,6-Diaminoheptanedioate <=> L-Lysine + CO2 (R00451, EC 4.1.1.20). Catalysed by diaminopimelate decarboxylase: lysA (XH91_31435).

Siroheme biosynthesis, glutamyl-tRNA => siroheme (module M00846, partly present):
1) L-Glutamyl-tRNA(Glu) <=> (S)-4-Amino-5-oxopentanoate. Reaction R04109.
2) (S)-4-Amino-5-oxopentanoate <=> 5-Aminolevulinate. Reaction R02272 (XH91_08965), as in step 3 of module M00121.
3) 5-Aminolevulinate <=> Porphobilinogen. Reaction R00036 (XH91_15840), as in step 4 of module M00121.
4) Porphobilinogen <=> Hydroxymethylbilane. Reaction R00084 (XH91_27140), as in step 5 of module M00121.
5) Hydroxymethylbilane <=> Uroporphyrinogen III. Reaction R03165 (XH91_01615, XH91_11715), as in step 6 of module M00121.
6) Uroporphyrinogen III <=> Precorrin 2. 2 S-Adenosyl-L-methionine + Uroporphyrinogen III <=> 2 S-Adenosyl-L-homocysteine + Precorrin 2 (R03194, EC 2.1.1.107). Catalysed by uroporphyrin-III C-methyltransferase / precorrin-2 dehydrogenase / sirohydrochlorin ferrochelatase: cobA (XH91_06255); uroporphyrin-III C-methyltransferase: cobA (XH91_22795).
7) Precorrin 2 <=> Sirohydrochlorin. Precorrin 2 + NAD+ <=> Sirohydrochlorin + NADH + H+ (R03947, EC 1.3.1.76). Catalysed by uroporphyrin-III C-methyltransferase / precorrin-2 dehydrogenase / sirohydrochlorin ferrochelatase: cobA.
8) Sirohydrochlorin <=> Siroheme. Siroheme + 2 H+ <=> Fe2+ + Sirohydrochlorin (R02864, EC 4.99.1.4). Catalysed by uroporphyrin-III C-methyltransferase / precorrin-2 dehydrogenase / sirohydrochlorin ferrochelatase: cobA.

Ubiquinone biosynthesis, prokaryotes, chorismate (+ polyprenyl-PP) => ubiquinol (module M00117, partly present):
1) Chorismate <=> 4-Hydroxybenzoate. Reaction R01302.
2) 4-Hydroxybenzoate + all-trans-Polyprenyl diphosphate <=> 4-Hydroxy-3-polyprenylbenzoate. all-trans-Polyprenyl diphosphate + 4-Hydroxybenzoate <=> 4-Hydroxy-3-polyprenylbenzoate + Diphosphate (R05000, EC 2.5.1.39). Catalysed by 4-hydroxybenzoate polyprenyltransferase: XH91_30280.
3) 4-Hydroxy-3-polyprenylbenzoate <=> 2-Polyprenylphenol. Reaction R04985.
4) 2-Polyprenylphenol <=> 2-Polyprenyl-6-hydroxyphenol. Reaction R08768.
5) 2-Polyprenyl-6-hydroxyphenol <=> 2-Polyprenyl-6-methoxyphenol. 2-Polyprenyl-6-hydroxyphenol + S-Adenosyl-L-methionine <=> 2-Polyprenyl-6-methoxyphenol + S-Adenosyl-L-homocysteine (R08769, EC 2.1.1.222). Catalysed by 2-polyprenyl-6-hydroxyphenyl methylase / 3-demethylubiquinone-9 3-methyltransferase: XH91_03775.
6) 2-Polyprenyl-6-methoxyphenol <=> 2-Methoxy-6-all-trans-polyprenyl-1,4-benzoquinol. 2-Polyprenyl-6-methoxyphenol + Oxygen <=> 2-Methoxy-6-all-trans-polyprenyl-1,4-benzoquinol + H2O (R12658, EC 1.14.13.-). Catalysed by 2-octaprenyl-6-methoxyphenol hydroxylase: XH91_01420, XH91_17655.
7) 2-Methoxy-6-all-trans-polyprenyl-1,4-benzoquinol <=> 5-Methoxy-2-methyl-3-(all-trans-polyprenyl)benzene-1,4-diol. S-Adenosyl-L-methionine + 2-Methoxy-6-all-trans-polyprenyl-1,4-benzoquinol <=> S-Adenosyl-L-homocysteine + 5-Methoxy-2-methyl-3-(all-trans-polyprenyl)benzene-1,4-diol (R09737, EC 2.1.1.201). Catalysed by demethylmenaquinone methyltransferase / 2-methoxy-6-polyprenyl-1,4-benzoquinol methylase: XH91_00365.
8) 5-Methoxy-2-methyl-3-(all-trans-polyprenyl)benzene-1,4-diol <=> 3-Demethylubiquinol. Reaction R12067.
9) 3-Demethylubiquinol <=> Ubiquinol. S-Adenosyl-L-methionine + 3-Demethylubiquinol <=> S-Adenosyl-L-homocysteine + Ubiquinol (R12657, EC 2.1.1.64). Catalysed by 2-polyprenyl-6-hydroxyphenyl methylase / 3-demethylubiquinone-9 3-methyltransferase: XH91_03775.

Ornithine-ammonia cycle (module M00978, partly present):
1) Ammonia <=> L-Glutamine. ATP + L-Glutamate + Ammonia <=> ADP + Orthophosphate + L-Glutamine (R00253, EC 6.3.1.2). Catalysed by glutamine synthetase: glnA (XH91_16170), XH91_19950, XH91_33070.
2) L-Glutamine <=> Carbamoyl phosphate. 2 ATP + L-Glutamine + HCO3- + H2O <=> 2 ADP + Orthophosphate + L-Glutamate + Carbamoyl phosphate (R00575, EC 6.3.5.5). Catalysed by carbamoyl-phosphate synthase large subunit: XH91_29460; carbamoyl-phosphate synthase small subunit: XH91_29435.
3) Carbamoyl phosphate <=> L-Citrulline. Carbamoyl phosphate + L-Ornithine <=> Orthophosphate + L-Citrulline (R01398, EC 2.1.3.3). Catalysed by ornithine carbamoyltransferase: argF (XH91_32945).
4) L-Citrulline <=> N-(L-Arginino)succinate. ATP + L-Citrulline + L-Aspartate <=> AMP + Diphosphate + N-(L-Arginino)succinate (R01954, EC 6.3.4.5). Catalysed by argininosuccinate synthase: XH91_01945.
5) N-(L-Arginino)succinate <=> L-Arginine. N-(L-Arginino)succinate <=> Fumarate + L-Arginine (R01086, EC 4.3.2.1). Catalysed by argininosuccinate lyase: XH91_31045, argH (XH91_31445), XH91_34105, XH91_38750.
